One subsystem of 28037.232 (emmamglass/PATHGENN), a genome-scale metabolic model of Streptococcus mitis: 4 reactions and 1 gene.
The model file names no subsystems; reactions are grouped by the subsystem or pathway that their identifiers have in BiGG, VMH, KEGG or MetaCyc, so a group may be only a fragment of its pathway.
The model names genes by KEGG entries, such as alt:ambt_18035. These are probably homologs, not this organism's own genes.

- Anthracene + NADH + O2 + H+ → cis-1,2-Anthracenediol + NAD in the cytosol. anthracene,NADH:oxygen oxidoreductase (1,2-hydroxylating) (EC 1.14.12.12), encoded by alt:ambt_18035.
- Benzpyrene + NADH + O2 + H+ → Benzo[a]pyrene-cis-9,10-dihydrodiol + NAD in the cytosol. R09159 (EC 1.14.12.12), encoded by alt:ambt_18035.
- Fluorene + NADH + O2 + H+ → (+)-(1R,2S)-cis-3,4-Dihydroxy-3,4-dihyd + NAD in the cytosol. rxn11655 (EC 1.14.12.12), encoded by alt:ambt_18035.
- NADH + O2 + H+ + Fluorene → 9-Fluorenol + H2O + NAD in the cytosol. Fluorene,Nadh:Oxygen Oxidoreductase (EC 1.14.-.-, 1.14.12.-, 1.14.12.12), encoded by alt:ambt_18035.

Subsystem: Polycyclic aromatic hydrocarbon degradation